model_aferrooxidans_tese (ruirnunes/MicrobialCommunity): Butanoate metabolism
Organism: an organism or community that the file does not name
9 reactions and 18 genes.

1. (S)-3-Hydroxybutanoyl-CoA <=> Crotonoyl-CoA + H2O, EC 4.2.1.17
   (S)-3-Hydroxybutanoyl-CoA <-> H2O + Crotonoyl-CoA  (cytoplasmic)
   Genes: Afer_1375 or Afer_1373 or Afer_1374 or Afer_0222 or Afer_1527 or Afer_0587 or Afer_1779

2. Crotonoyl-CoA + NADPH + H+ => Butanoyl-CoA + NADP+, EC 1.3.1.86
   NADPH + Crotonoyl-CoA + H+ -> NADP+ + Butanoyl-CoA  (cytoplasmic)
   Genes: Afer_0105

3. Butanoyl-CoA + FAD => FADH2 + Crotonoyl-CoA, EC 1.3.8.1, 1.3.8.7, 1.3.3.6
   FAD + Butanoyl-CoA -> FADH2 + Crotonoyl-CoA  (cytoplasmic)
   Genes: Afer_0305

4. 2 Acetyl-CoA <=> CoA + Acetoacetyl-CoA, EC 2.3.1.9, 2.3.1.16
   2 Acetyl-CoA <-> Acetoacetyl-CoA + CoA  (cytoplasmic)
   Genes: Afer_0106

5. (S)-3-Hydroxybutanoyl-CoA + NAD+ <=> Acetoacetyl-CoA + NADH + H+, EC 1.1.1.35
   (S)-3-Hydroxybutanoyl-CoA + NAD+ <-> Acetoacetyl-CoA + NADH + H+  (cytoplasmic)
   Genes: Afer_1779 or Afer_0715 or Afer_0222 or Afer_1527 or Afer_1375

6. 2 Pyruvate => (S)-2-Acetolactate + CO2, EC 2.2.1.6
   2 Pyruvate -> (S)-2-Acetolactate + CO2  (cytoplasmic)
   Genes: Afer_1546 or Afer_1547 or Afer_1601

7. Succinate semialdehyde + NADP+ + H2O => Succinate + NADPH + H+, EC 1.2.1.79, 1.2.1.16
   NADP+ + Succinate semialdehyde + H2O -> NADPH + Succinate + H+  (cytoplasmic)
   Genes: Afer_1202

8. 4-Aminobutanoate + 2-Oxoglutarate <=> Succinate semialdehyde + L-Glutamate, EC 2.6.1.19
   4-Aminobutanoate + 2-Oxoglutarate <-> Succinate semialdehyde + L-Glutamate  (cytoplasmic)
   Genes: Afer_0941 or Afer_0700

9. L-Glutamate => 4-Aminobutanoate + CO2, EC 4.1.1.15
   L-Glutamate -> CO2 + 4-Aminobutanoate  (cytoplasmic)
   Genes: Afer_1640